One subsystem of SRR9220335.asm1 (Gibbons-Lab/2021_microbiome_course_data), a genome-scale metabolic model of an organism or community that the file does not name: 15 reactions and 15 genes.
The model file names no subsystems; reactions are grouped by the subsystem or pathway that their identifiers have in BiGG, VMH, KEGG or MetaCyc, so a group may be only a fragment of its pathway.

- Cellobiose 6 phosphate C12H21O14P + H2O => D-Glucose 6-phosphate + D-Glucose + 2 H+ in the cytosol. 6PHBG_2, encoded by k141_169_227 or k141_55_27.
- H2O + Alpha,alpha'-Trehalose 6-phosphate <=> D-Fructose + D-Glucose 6-phosphate in the cytosol. Beta-fructofuranosidase, encoded by k141_147_19.
- H2O + Maltose 6'-phosphate <=> D-Glucose 6-phosphate + D-Glucose in the cytosol. Maltose 6  phosphate glucosidase (EC 3.2.1.122), encoded by k141_147_19 or k141_55_27.
- Cellobiose + H2O <=> 2 D-Glucose in the cytosol. Beta-glucosidase (EC 3.2.1.21, 3.2.1.74), encoded by k141_143_7 or k141_78_60.
- ATP + Cellobiose + H2O => ADP + D-Glucose 6-phosphate + D-Glucose + H+ in the cytosol. Beta-glucoside kinase, no gene assigned.
- 4 ADPglucose => 4 ADP + Glycogen 4 units linear glucan + 4 H+ in the cytosol. Glycogen synthase  ADPGlc   4 units, encoded by k141_180_91.
- Glycogen 4 units linear glucan => Branching glycogen 4 units in the cytosol. 1 4 alpha glucan branching enzyme  glyg4n   bglyg4n, encoded by k141_180_94.
- Branching glycogen 4 units + 4 Phosphate => 4 D-Glucose 1-phosphate in the cytosol. Glycogen phosphorylase  4 units, encoded by k141_180_90.
- Branching glycogen 4 units => Glycogen 4 units linear glucan in the cytosol. Glycogen debranching enzyme  bglyg4n   glyg4n, encoded by k141_180_93.
- Glycogen 4 units linear glucan + 4 Phosphate => 4 D-Glucose 1-phosphate in the cytosol. Glycogen phosphorylase  4 units, encoded by k141_180_90.
- Branching glycogen 4 units + H2O => Maltotetraose in the cytosol. Isoamylase, encoded by k141_180_93.
- H2O + Maltose => 2 D-Glucose in the cytosol. Alpha glucosidase (EC 3.2.1.20), encoded by k141_104_38 or k141_122_7 or k141_61_109.
- Maltose + Phosphate => Beta D Glucose 1 phosphate + D-Glucose in the cytosol. Maltose phosphorylase (EC 2.4.1.8), encoded by k141_185_72.
- Beta D Glucose 1 phosphate => D-Glucose 6-phosphate in the cytosol. PGMT_2, encoded by k141_185_73.
- Maltose + Phosphate => H2O + Maltose 6'-phosphate in the cytosol. MNXR86162, encoded by k141_258_145.

Subsystem: Starch and sucrose metabolism